Sulfur metabolism in Campylobacter jejuni subsp jejuni H22082
Subsystem of AGORA2 Campylobacter jejuni subsp jejuni H22082, a genome-scale metabolic model of Campylobacter jejuni subsp jejuni H22082, version 2.01. It holds 5 reactions and 7 genes.

1. S-Alkyl-L-cysteine S-oxide alkyl-sulfenate-lyase
   S-Alkyl-L-cysteine S-oxide <-> 2-aminoacrylic acid + Alkyl sulfenate  (cytosol)
   Genes: WP_002896852.1 or CJJH22082_RS0101050

2. thiol-containing-reductant:hydroperoxide oxidoreductase
   2 Aryl thiol + Hydroperoxide <-> H2O + alcohol + Oxidized thiol-containing reductant (R-S-S-R)  (cytosol)
   Genes: WP_002854561.1

3. 2-mercaptoethanesulfonate,acetoacetate:NADP+ oxidoreductase
   Acetoacetate + Coenzyme M + NADP+ <-> CO2 + NADPH + 2-(2-Oxopropylthio)ethanesulfonate  (cytosol)
   Genes: WP_002851648.1

4. Thioredoxin reductase (EC 1.8.1.9)
   H+ + NADPH + Oxidized thioredoxin <-> NADP+ + Reduced thioredoxin  (cytosol)
   Genes: CJJH22082_RS0107095 or CJJH22082_RS0103820

5. Thiosulfate thiol sulfurtransferase
   2 Reduced glutathione + thiosulfate(2-) <-> Oxidized glutathione + Hydrogen sulfide + Sulfite  (cytosol)
   Genes: CJJH22082_RS0106650